KBase model GCF_000317975.2: Reactions with no subsystem (part 1 of 2)
Organism: Carnobacterium maltaromaticum LMA28
247 reactions and 204 genes.

- ATP + CoA + fa6 => PPi + AMP + fa6coa in the cytosol. FACOAL160(ISO) (EC 6.2.1.3), encoded by BN424_RS14440 and BN424_RS00840 and BN424_RS17195.
- fa6coa + 1-isohexadecanoyl-sn-glycerol 3-phosphate => CoA + H+ + 1,2-diisohexadecanoyl-sn-glycerol 3-phosphate in the cytosol. isohexadecanoyl-1-acylglycerol-3-phosphate O-acyltransferase (EC 2.3.1.51), encoded by BN424_RS09130.
- CTP + 1,2-diisohexadecanoyl-sn-glycerol 3-phosphate <=> PPi + H+ + CDP-1,2-diisohexadecanoylglycerol in the cytosol. isohexadecanoyl-phosphatidate cytidylyltransferase (EC 2.7.7.41), encoded by BN424_RS09050.
- Glycerol-3-phosphate + CDP-1,2-diisohexadecanoylglycerol <=> CMP + Diisohexadecanoylphosphatidylglycerophosphate in the cytosol. isohexadecanoyl-CDPdiacylglycerol:sn-glycerol-3-phosphate 3-phosphatidyltransferase (EC 2.7.8.5), encoded by BN424_RS09865.
- ATP + 1,2-Diisohexadecanoyl-sn-glycerol <=> ADP + 1,2-diisohexadecanoyl-sn-glycerol 3-phosphate in the cytosol. isohexadecanoyl-Diacylglycerol kinase (EC 2.7.1.107), encoded by BN424_RS08260.
- Glycerol-3-phosphate + fa6coa => CoA + 1-isohexadecanoyl-sn-glycerol 3-phosphate in the cytosol. isohexadecanoyl-glycerol-3-phosphate O-acyltransferase (EC 2.3.1.15), encoded by BN424_RS03070 and BN424_RS06840 and BN424_RS07505.
- CoA + 2 H+ + 14-methyl-pentadecanoyl-ACP <=> fa6coa + ACP in the cytosol. 14-methyl-pentadecanoyl-ACP:[acyl-carrier-protein] transferase (EC 2.3.1.0), encoded by BN424_RS09505.
- CoA + Myristoyl-ACP <=> Myristoyl-CoA + ACP in the cytosol. [Acyl-carrier-protein] acetyltransferase, encoded by BN424_RS09505.
- Glycerol-3-phosphate + Myristoyl-CoA => CoA + 1-tetradecanoyl-sn-glycerol 3-phosphate in the cytosol. myristoyl-glycerol-3-phosphate O-acyltransferase (EC 2.3.1.15), encoded by BN424_RS03070 and BN424_RS06840 and BN424_RS07505.
- H+ + Myristoyl-CoA + 1-tetradecanoyl-sn-glycerol 3-phosphate => CoA + 1,2-ditetradecanoyl-sn-glycerol 3-phosphate in the cytosol. myristoyl-1-acylglycerol-3-phosphate O-acyltransferase (EC 2.3.1.51), encoded by BN424_RS09130.
- CoA + H+ + Octodecanoyl-ACP <=> strcoa + ACP in the cytosol. stearyl-ACP:[acyl-carrier-protein] transferase (EC 2.3.1.3), encoded by BN424_RS09505.
- H+ + strcoa + 1-octadecanoyl-sn-glycerol 3-phosphate => CoA + 1,2-dioctadecanoyl-sn-glycerol 3-phosphate in the cytosol. stearoyl-1-acylglycerol-3-phosphate O-acyltransferase (EC 2.3.1.51), encoded by BN424_RS09130.
- CoA + 2 H+ + 13-methyl-tetra-decanoyl-ACP <=> fa3coa + ACP in the cytosol. 13-methyl-tetra-decanoyl-ACP:[acyl-carrier-protein] transferase (EC 2.3.1.0), encoded by BN424_RS09505.
- Glycerol-3-phosphate + fa3coa => CoA + 1-isopentadecanoyl-sn-glycerol 3-phosphate in the cytosol. isopentadecanoyl-glycerol-3-phosphate O-acyltransferase (EC 2.3.1.15), encoded by BN424_RS03070 and BN424_RS07505 and BN424_RS06840.
- fa3coa + 1-isopentadecanoyl-sn-glycerol 3-phosphate => CoA + H+ + 1,2-diisopentadecanoyl-sn-glycerol 3-phosphate in the cytosol. isopentadecanoyl-1-acylglycerol-3-phosphate O-acyltransferase (EC 2.3.1.51), encoded by BN424_RS09130.
- ATP + 1,2-Diisopentadecanoyl-sn-glycerol <=> ADP + 1,2-diisopentadecanoyl-sn-glycerol 3-phosphate in the cytosol. isopentadecanoyl-Diacylglycerol kinase (EC 2.7.1.107), encoded by BN424_RS08260.
- CTP + 1,2-diisopentadecanoyl-sn-glycerol 3-phosphate <=> PPi + H+ + CDP-1,2-diisopentadecanoylglycerol in the cytosol. isopentadecanoyl-phosphatidate cytidylyltransferase (EC 2.7.7.41), encoded by BN424_RS09050.
- Glycerol-3-phosphate + CDP-1,2-diisopentadecanoylglycerol <=> CMP + Diisopentadecanoylphosphatidylglycerophosphate in the cytosol. isopentadecanoyl-CDPdiacylglycerol:sn-glycerol-3-phosphate 3-phosphatidyltransferase (EC 2.7.8.5), encoded by BN424_RS09865.
- 2-Methylbutyryl-CoA + ACP <=> CoA + H+ + 2-methylbutyryl-ACP in the cytosol. 2-methylbutanoyl-CoA:[acyl-carrier-protein] transferase (EC 2.3.1.0), encoded by BN424_RS09505.
- Malonyl-acyl-carrierprotein- + 2-methylbutyryl-ACP => CO2 + ACP + 4-methyl-3-oxo-hexanoyl-ACP in the cytosol. 4-methyl-3-oxo-hexanoyl-ACP:malonyl-[acyl-carrier-protein] C-acyltransferase (decarboxylating) (EC 2.3.1.0), encoded by BN424_RS09495 and BN424_RS09520.
- Isobutyryl-CoA + ACP <=> CoA + H+ + isobutyryl-ACP in the cytosol. 2-methylpropionyl-CoA:[acyl-carrier-protein] transferase (EC 2.3.1.0), encoded by BN424_RS09505.
- Malonyl-acyl-carrierprotein- + isobutyryl-ACP => CO2 + ACP + 4-methyl-3-oxo-pentanoyl-ACP in the cytosol. 2-methylpropionyl-ACP:malonyl-[acyl-carrier-protein] C-acyltransferase (decarboxylating) (EC 2.3.1.0), encoded by BN424_RS09495 and BN424_RS09520.
- CoA + 2 H+ + 14-methyl-hexa-decanoyl-ACP <=> fa12coa + ACP in the cytosol. 14-methyl-hexa-decanoyl-ACP:[acyl-carrier-protein] transferase (EC 2.3.1.0), encoded by BN424_RS09505.
- fa12coa + 1-anteisoheptadecanoyl-sn-glycerol 3-phosphate => CoA + H+ + 1,2-dianteisoheptadecanoyl-sn-glycerol 3-phosphate in the cytosol. anteisoheptadecanoyl-1-acylglycerol-3-phosphate O-acyltransferase (EC 2.3.1.51), encoded by BN424_RS09130.
- ATP + 1,2-Dianteisoheptadecanoyl-sn-glycerol <=> ADP + 1,2-dianteisoheptadecanoyl-sn-glycerol 3-phosphate in the cytosol. anteisoheptadecanoyl-Diacylglycerol kinase (EC 2.7.1.107), encoded by BN424_RS08260.
- CTP + 1,2-dianteisoheptadecanoyl-sn-glycerol 3-phosphate <=> PPi + H+ + CDP-1,2-dianteisoheptadecanoylglycerol in the cytosol. anteisoheptadecanoyl-phosphatidate cytidylyltransferase (EC 2.7.7.41), encoded by BN424_RS09050.
- Glycerol-3-phosphate + CDP-1,2-dianteisoheptadecanoylglycerol <=> CMP + Dianteisoheptadecanoylphosphatidylglycerophosphate in the cytosol. anteisoheptadecanoyl-CDPdiacylglycerol:sn-glycerol-3-phosphate 3-phosphatidyltransferase (EC 2.7.8.5), encoded by BN424_RS09865.
- H2O + Dianteisoheptadecanoylphosphatidylglycerophosphate => Phosphate + H+ + Dianteisoheptadecanoylphosphatidylglycerol in the cytosol. anteisoheptadecanoyl-Phosphatidylglycerophosphate phosphohydrolase (EC 3.1.3.27), no gene assigned.
- 2 Dianteisoheptadecanoylphosphatidylglycerol <=> Glycerol + Anteisoheptadecanoylcardiolipin (B. subtilis) in the cytosol. anteisoheptadecanoyl-cardiolipin synthase, encoded by BN424_RS10690 and BN424_RS06700.
- 2 Phosphatidylglycerol dioctadecanoyl <=> Glycerol + Stearoylcardiolipin (B. subtilis) in the cytosol. stearoyl-cardiolipin synthase, encoded by BN424_RS10690 and BN424_RS06700.
- 2 Diisoheptadecanoylphosphatidylglycerol <=> Glycerol + Isoheptadecanoylcardiolipin (B. subtilis) in the cytosol. isoheptadecanoyl-cardiolipin synthase, encoded by BN424_RS10690 and BN424_RS06700.
- 2 Phosphatidylglycerol ditetradecanoyl <=> Glycerol + Myristoylcardiolipin (B. subtilis) in the cytosol. myristoyl-cardiolipin synthase, encoded by BN424_RS10690 and BN424_RS06700.
- 2 Diisohexadecanoylphosphatidylglycerol <=> Glycerol + Isohexadecanoylcardiolipin (B. subtilis) in the cytosol. isohexadecanoyl-cardiolipin synthase, encoded by BN424_RS10690 and BN424_RS06700.
- 2 Diisopentadecanoylphosphatidylglycerol <=> Glycerol + Isopentadecanoylcardiolipin (B. subtilis) in the cytosol. isopentadecanoyl-cardiolipin synthase, encoded by BN424_RS10690 and BN424_RS06700.
- 2 Phosphatidylglycerol dihexadecanoyl <=> Glycerol + Palmitoylcardiolipin (B. subtilis) in the cytosol. palmitoyl-cardiolipin synthase, encoded by BN424_RS10690 and BN424_RS06700.
- 2 Diisotetradecanoylphosphatidylglycerol <=> Glycerol + Isotetradecanoylcardiolipin (B. subtilis) in the cytosol. isotetradecanoyl-cardiolipin synthase, encoded by BN424_RS10690 and BN424_RS06700.
- 2 Dianteisopentadecanoylphosphatidylglycerol <=> Glycerol + Anteisopentadecanoylcardiolipin (B. subtilis) in the cytosol. anteisopentadecanoyl-cardiolipin synthase, encoded by BN424_RS10690 and BN424_RS06700.
- 41.2914 ATP + 0.00793966 NAD + 0.00793966 NADP + 0.00793966 CoA + 0.00793966 FAD + 0.00793966 Pyridoxal phosphate + 0.00793966 S-Adenosyl-L-methionine + 0.261005 L-Glutamate + 0.00793966 Heme + 0.00793966 Mn2+ + 0.409331 Glycine + 0.00793966 Zn2+ + 0.267561 L-Alanine + 0.0424026 GTP + 0.323695 L-Lysine + 0.148326 L-Aspartate + 0.00793966 GSH + 0.00793966 Sulfate + 0.193398 L-Arginine + 0.0261242 CTP + 0.261005 L-Glutamine + 0.216753 L-Serine + 0.00793966 TPP + 0.00793966 Cu2+ + 0.113498 L-Methionine + 0.0282247 UTP + 0.00793966 Ca2+ + 0.0544956 L-Tryptophan + 0.176189 L-Phenylalanine + 41.257 H+ + 0.11104 L-Tyrosine + 0.056954 L-Cysteine + 0.00793966 Tetrahydrofolate + 0.00793966 Cl- + 0.34746 L-Leucine + 0.0176049 dATP + 0.00793966 Putrescine + 0.0819482 L-Histidine + 0.161028 L-Proline + 0.148326 L-Asparagine + 0.00793966 Co2+ + 0.307716 L-Valine + 0.186842 L-Threonine + 0.00793966 Calomide + 0.00793966 10-Formyltetrahydrofolate + 0.00793966 K+ + 0.00793966 Riboflavin + 0.0092728 dGTP + 0.00793966 Mg + 0.00793966 Spermidine + 0.270429 L-Isoleucine + 0.00793966 5-Methyltetrahydrofolate + 0.0092728 dCTP + 0.0176049 TTP + 0.00793966 Siroheme + 0.00180606 Bactoprenyl diphosphate + 0.00793966 Fe2+ + 0.00793966 fe3 + 0.00180606 tcam + 0.00793966 ACP + 0.00793966 2-Demethylmenaquinone 8 + 0.00793966 Menaquinone 8 + 0.00858713 phosphatidylethanolamine dioctadecanoyl + 0.00858713 Phosphatidylglycerol dioctadecanoyl + 0.00793966 Ubiquinone-8 + 0.00180606 Peptidoglycan polymer (n subunits) + 0.00180606 glycerol teichoic acid (n=45), linked, unsubstituted + 0.00180606 glycerol teichoic acid (n=45), linked, D-ala substituted + 0.00180606 glycerol teichoic acid (n=45), linked, glucose substituted + 0.00858713 Diisoheptadecanoylphosphatidylethanolamine + 0.00858713 Dianteisoheptadecanoylphosphatidylethanolamine + 0.00858713 Diisoheptadecanoylphosphatidylglycerol + 0.00858713 Dianteisoheptadecanoylphosphatidylglycerol + 0.00180606 Stearoyllipoteichoic acid (n=24), linked, unsubstituted + 0.00180606 Isoheptadecanoyllipoteichoic acid (n=24), linked, unsubstituted + 0.00180606 Anteisoheptadecanoyllipoteichoic acid (n=24), linked, unsubstituted + 0.00180606 Stearoyllipoteichoic acid (n=24), linked, glucose substituted + 0.00180606 Isoheptadecanoyllipoteichoic acid (n=24), linked, glucose substituted + 0.00180606 Anteisoheptadecanoyllipoteichoic acid (n=24), linked, glucose substituted + 0.00180606 Stearoyllipoteichoic acid (n=24), linked, N-acetyl-D-glucosamine + 0.00180606 Isoheptadecanoyllipoteichoic acid (n=24), linked, N-acetyl-D-glucosamine + 0.00180606 Anteisoheptadecanoyllipoteichoic acid (n=24), linked, N-acetyl-D-glucosamine + 0.00180606 Stearoyllipoteichoic acid (n=24), linked, D-alanine substituted + 0.00180606 Isoheptadecanoyllipoteichoic acid (n=24), linked, D-alanine substituted + 0.00180606 Anteisoheptadecanoyllipoteichoic acid (n=24), linked, D-alanine substituted + 0.00858713 Stearoylcardiolipin (B. subtilis) + 0.00858713 Isoheptadecanoylcardiolipin (B. subtilis) + 0.00858713 Anteisoheptadecanoylcardiolipin (B. subtilis) + Protein biosynthesis + DNA replication + RNA transcription => 45.354 H2O + 41.257 ADP + 41.2491 Phosphate + 0.184902 PPi + 0.00793966 Dimethylbenzimidazole + 0.00793966 Cobinamide + Biomass + 0.00793966 apo-ACP + 0.00722423 Peptidoglycan polymer (n-1 subunits) in the cytosol. GramPositiveBiomass auto biomass, no gene assigned.
- Undecaprenyl-diphospho-N-acetylmuramoyl--N-acetylglucosamine-L-ala-D-glu-meso-2-6-diaminopimeloyl-D-ala-D-ala + Peptidoglycan polymer (n-1 subunits) <=> Bactoprenyl diphosphate + Peptidoglycan polymer (n subunits) in the cytosol. Peptidoglycan subunit synthesis, encoded by BN424_RS05170 and BN424_RS10440 and BN424_RS07305.
- Prenol-45n teichoic acid + Peptidoglycan polymer (n-1 subunits) => H+ + Undecaprenylphosphate + glycerol teichoic acid (n=45), linked, unsubstituted in the cytosol. Teichoic acid (unsubstituted) export (EC 3.6.3.40), no gene assigned.
- Prenol-45n teichoic acid-glucose substituted + Peptidoglycan polymer (n-1 subunits) => H+ + Undecaprenylphosphate + glycerol teichoic acid (n=45), linked, glucose substituted in the cytosol. Teichoic acid (glucose substituted) export (EC 3.6.3.40), no gene assigned.
- Prenol-45n teichoic acid-alanine substituted + Peptidoglycan polymer (n-1 subunits) => H+ + Undecaprenylphosphate + glycerol teichoic acid (n=45), linked, D-ala substituted in the cytosol. Teichoic acid (D-alanine substituted) export (EC 3.6.3.40), no gene assigned.
- L-Serine + CDP-1,2-dianteisoheptadecanoylglycerol => CMP + 2 H+ + Dianteisoheptadecanoylphosphatidylserine in the cytosol. anteisoheptadecanoyl-CDPdiacylglycerol-serine O-phosphatidyltransferase (EC 2.7.8.8), no gene assigned.
- 2 H+ + Dianteisoheptadecanoylphosphatidylserine => CO2 + Dianteisoheptadecanoylphosphatidylethanolamine in the cytosol. anteisoheptadecanoyl-phosphatidylserine decarboxylase (EC 4.1.1.65), no gene assigned.
- Glycerol-3-phosphate + fa12coa => CoA + 1-anteisoheptadecanoyl-sn-glycerol 3-phosphate in the cytosol. anteisoheptadecanoyl-glycerol-3-phosphate O-acyltransferase (EC 2.3.1.15), encoded by BN424_RS03070 and BN424_RS06840 and BN424_RS07505.
- CoA + 2 H+ + 12-methyl-tetra-decanoyl-ACP <=> fa4coa + ACP in the cytosol. 12-methyl-tetra-decanoyl-ACP:[acyl-carrier-protein] transferase (EC 2.3.1.0), encoded by BN424_RS09505.
- Glycerol-3-phosphate + fa4coa => CoA + 1-anteisopentadecanoyl-sn-glycerol 3-phosphate in the cytosol. anteisopentadecanoyl-glycerol-3-phosphate O-acyltransferase (EC 2.3.1.15), encoded by BN424_RS03070 and BN424_RS06840 and BN424_RS07505.
- fa4coa + 1-anteisopentadecanoyl-sn-glycerol 3-phosphate => CoA + H+ + 1,2-dianteisopentadecanoyl-sn-glycerol 3-phosphate in the cytosol. anteisopentadecanoyl-1-acylglycerol-3-phosphate O-acyltransferase (EC 2.3.1.51), encoded by BN424_RS09130.
- CTP + 1,2-dianteisopentadecanoyl-sn-glycerol 3-phosphate <=> PPi + H+ + CDP-1,2-dianteisopentadecanoylglycerol in the cytosol. anteisopentadecanoyl-phosphatidate cytidylyltransferase (EC 2.7.7.41), encoded by BN424_RS09050.
- Glycerol-3-phosphate + CDP-1,2-dianteisopentadecanoylglycerol <=> CMP + Dianteisopentadecanoylphosphatidylglycerophosphate in the cytosol. anteisopentadecanoyl-CDPdiacylglycerol:sn-glycerol-3-phosphate 3-phosphatidyltransferase (EC 2.7.8.5), encoded by BN424_RS09865.
- ATP + 1,2-Dianteisopentadecanoyl-sn-glycerol <=> ADP + 1,2-dianteisopentadecanoyl-sn-glycerol 3-phosphate in the cytosol. anteisopentadecanoyl-Diacylglycerol kinase (EC 2.7.1.107), encoded by BN424_RS08260.
- CoA + 2 H+ + 12-methyl-tridecanoyl-ACP <=> fa1coa + ACP in the cytosol. 12-methyl-tridecanoyl-ACP:[acyl-carrier-protein] transferase (EC 2.3.1.0), encoded by BN424_RS09505.
- fa1coa + 1-isotetradecanoyl-sn-glycerol 3-phosphate => CoA + H+ + 1,2-diisotetradecanoyl-sn-glycerol 3-phosphate in the cytosol. isotetradecanoyl-1-acylglycerol-3-phosphate O-acyltransferase (EC 2.3.1.51), encoded by BN424_RS09130.
- CTP + 1,2-diisotetradecanoyl-sn-glycerol 3-phosphate <=> PPi + H+ + CDP-1,2-diisotetradecanoylglycerol in the cytosol. isotetradecanoyl-phosphatidate cytidylyltransferase (EC 2.7.7.41), encoded by BN424_RS09050.
- Glycerol-3-phosphate + CDP-1,2-diisotetradecanoylglycerol <=> CMP + Diisotetradecanoylphosphatidylglycerophosphate in the cytosol. isotetradecanoyl-CDPdiacylglycerol:sn-glycerol-3-phosphate 3-phosphatidyltransferase (EC 2.7.8.5), encoded by BN424_RS09865.
- ATP + 1,2-Diisotetradecanoyl-sn-glycerol <=> ADP + 1,2-diisotetradecanoyl-sn-glycerol 3-phosphate in the cytosol. isotetradecanoyl-Diacylglycerol kinase (EC 2.7.1.107), encoded by BN424_RS08260.
- Glycerol-3-phosphate + fa1coa => CoA + 1-isotetradecanoyl-sn-glycerol 3-phosphate in the cytosol. isotetradecanoyl-glycerol-3-phosphate O-acyltransferase (EC 2.3.1.15), encoded by BN424_RS03070 and BN424_RS07505 and BN424_RS06840.
- CoA + 2 H+ + 15-methyl-hexa-decanoyl-ACP <=> fa11coa + ACP in the cytosol. 15-methyl-hexa-decanoyl-ACP:[acyl-carrier-protein] transferase (EC 2.3.1.0), encoded by BN424_RS09505.
- Glycerol-3-phosphate + fa11coa => CoA + 1-isoheptadecanoyl-sn-glycerol 3-phosphate in the cytosol. isoheptadecanoyl-glycerol-3-phosphate O-acyltransferase (EC 2.3.1.15), encoded by BN424_RS03070 and BN424_RS06840 and BN424_RS07505.
- fa11coa + 1-isoheptadecanoyl-sn-glycerol 3-phosphate => CoA + H+ + 1,2-diisoheptadecanoyl-sn-glycerol 3-phosphate in the cytosol. isoheptadecanoyl-1-acylglycerol-3-phosphate O-acyltransferase (EC 2.3.1.51), encoded by BN424_RS09130.
- ATP + 1,2-Diisoheptadecanoyl-sn-glycerol <=> ADP + 1,2-diisoheptadecanoyl-sn-glycerol 3-phosphate in the cytosol. isoheptadecanoyl-Diacylglycerol kinase (EC 2.7.1.107), encoded by BN424_RS08260.
- CTP + 1,2-diisoheptadecanoyl-sn-glycerol 3-phosphate <=> PPi + H+ + CDP-1,2-diisoheptadecanoylglycerol in the cytosol. isoheptadecanoyl-phosphatidate cytidylyltransferase (EC 2.7.7.41), encoded by BN424_RS09050.
- Glycerol-3-phosphate + CDP-1,2-diisoheptadecanoylglycerol <=> CMP + Diisoheptadecanoylphosphatidylglycerophosphate in the cytosol. isoheptadecanoyl-CDPdiacylglycerol:sn-glycerol-3-phosphate 3-phosphatidyltransferase (EC 2.7.8.5), encoded by BN424_RS09865.
- H2O + Diisoheptadecanoylphosphatidylglycerophosphate => Phosphate + H+ + Diisoheptadecanoylphosphatidylglycerol in the cytosol. isoheptadecanoyl-Phosphatidylglycerophosphate phosphohydrolase (EC 3.1.3.27), no gene assigned.
- L-Serine + CDP-1,2-diisoheptadecanoylglycerol => CMP + 2 H+ + Diisoheptadecanoylphosphatidylserine in the cytosol. isoheptadecanoyl-CDPdiacylglycerol-serine O-phosphatidyltransferase (EC 2.7.8.8), no gene assigned.
- 2 H+ + Diisoheptadecanoylphosphatidylserine => CO2 + Diisoheptadecanoylphosphatidylethanolamine in the cytosol. isoheptadecanoyl-phosphatidylserine decarboxylase (EC 4.1.1.65), no gene assigned.
- Isovaleryl-CoA + ACP <=> CoA + H+ + isovaleryl-ACP in the cytosol. 3-methylbutanoyl-CoA:[acyl-carrier-protein] transferase (EC 2.3.1.0), encoded by BN424_RS09505.
- Malonyl-acyl-carrierprotein- + isovaleryl-ACP => CO2 + ACP + 5-methyl-3-oxo-hexanoyl-ACP in the cytosol. 3-methylbutanoyl-ACP:malonyl-[acyl-carrier-protein] C-acyltransferase (decarboxylating) (EC 2.3.1.0), encoded by BN424_RS09495 and BN424_RS09520.
- NADPH + H+ + 5-methyl-3-oxo-hexanoyl-ACP <=> NADP + 5-methyl-3-hydroxy-hexanoyl-ACP in the cytosol. 5-methyl-3-oxo-hexanoyl-ACP:NADP+ oxidoreductase (EC 1.1.1.0), encoded by BN424_RS09500 and BN424_RS11180 and BN424_RS09880 and BN424_RS00860.
- 5-methyl-3-hydroxy-hexanoyl-ACP => H2O + 5-methyl-trans-hex-2-enoyl-ACP in the cytosol. 5-methyl-3-hydroxy-hexanoyl-ACP hydro-lyase (EC 4.2.1.0), no gene assigned.
- NADH + H+ + 5-methyl-trans-hex-2-enoyl-ACP => NAD + 5-methyl-hexanoyl-ACP in the cytosol. 5-methyl-trans-hex-2-enoyl-ACP:NAD+ oxidoreductase (A-specific) (EC 1.3.1.0), encoded by BN424_RS11650.
- Malonyl-acyl-carrierprotein- + 5-methyl-hexanoyl-ACP => CO2 + ACP + 7-methyl-3-oxo-octanoyl-ACP in the cytosol. 5-methyl-hexanoyl-ACP:malonyl-[acyl-carrier-protein] C-acyltransferase (decarboxylating) (EC 2.3.1.0), encoded by BN424_RS09495 and BN424_RS09520.
- NADPH + H+ + 7-methyl-3-oxo-octanoyl-ACP <=> NADP + 7-methyl-3-hydroxy-octanoyl-ACP in the cytosol. 7-methyl-3-oxo-octanoyl-ACP:NADP+ oxidoreductase (EC 1.1.1.0), encoded by BN424_RS09500 and BN424_RS09880 and BN424_RS00860 and BN424_RS11180.
- 7-methyl-3-hydroxy-octanoyl-ACP => H2O + 7-methyl-trans-oct-2-enoyl-ACP in the cytosol. 7-methyl-3-hydroxy-octanoyl-ACP hydro-lyase (EC 4.2.1.0), no gene assigned.
- NADH + H+ + 7-methyl-trans-oct-2-enoyl-ACP => NAD + 7-methyl-octanoyl-ACP in the cytosol. 7-methyl-trans-oct-2-enoyl-ACP:NAD+ oxidoreductase (A-specific) (EC 1.3.1.0), encoded by BN424_RS11650.
- Malonyl-acyl-carrierprotein- + 7-methyl-octanoyl-ACP => CO2 + ACP + 9-methyl-3-oxo-decanoyl-ACP in the cytosol. 7-methyl-octanoyl-ACP:malonyl-[acyl-carrier-protein] C-acyltransferase (decarboxylating) (EC 2.3.1.0), encoded by BN424_RS09495 and BN424_RS09520.
- NADPH + H+ + 9-methyl-3-oxo-decanoyl-ACP <=> NADP + 9-methyl-3-hydroxy-decanoyl-ACP in the cytosol. 9-methyl-3-oxo-decanoyl-ACP:NADP+ oxidoreductase (EC 1.1.1.0), encoded by BN424_RS09500 and BN424_RS11180 and BN424_RS09880 and BN424_RS00860.
- 9-methyl-3-hydroxy-decanoyl-ACP => H2O + 9-methyl-trans-dec-2-enoyl-ACP in the cytosol. 9-methyl-3-hydroxy-decanoyl-ACP hydro-lyase (EC 4.2.1.0), no gene assigned.
- NADH + H+ + 9-methyl-trans-dec-2-enoyl-ACP => NAD + 9-methyl-decanoyl-ACP in the cytosol. 9-methyl-trans-dec-2-enoyl-ACP:NAD+ oxidoreductase (A-specific) (EC 1.3.1.0), encoded by BN424_RS11650.
- Malonyl-acyl-carrierprotein- + 9-methyl-decanoyl-ACP => CO2 + ACP + 11-methyl-3-oxo-dodecanoyl-ACP in the cytosol. 9-methyl-decanoyl-ACP:malonyl-[acyl-carrier-protein] C-acyltransferase (decarboxylating) (EC 2.3.1.0), encoded by BN424_RS09495 and BN424_RS09520.
- NADPH + H+ + 11-methyl-3-oxo-dodecanoyl-ACP <=> NADP + 11-methyl-3-hydroxy-dodecanoyl-ACP in the cytosol. 11-methyl-3-oxo-dodecanoyl-ACP:NADP+ oxidoreductase (EC 1.1.1.0), encoded by BN424_RS11180 and BN424_RS09500 and BN424_RS09880 and BN424_RS00860.
- 11-methyl-3-hydroxy-dodecanoyl-ACP => H2O + 11-methyl-trans-dodec-2-enoyl-ACP in the cytosol. 11-methyl-3-hydroxy-dodecanoyl-ACP hydro-lyase (EC 4.2.1.0), no gene assigned.
- NADH + H+ + 11-methyl-trans-dodec-2-enoyl-ACP => NAD + 11-methyl-dodecanoyl-ACP in the cytosol. 11-methyl-trans-dodec-2-enoyl-ACP:NAD+ oxidoreductase (A-specific) (EC 1.3.1.0), encoded by BN424_RS11650.
- Malonyl-acyl-carrierprotein- + 11-methyl-dodecanoyl-ACP => CO2 + ACP + 13-methyl-3-oxo-tetra-decanoyl-ACP in the cytosol. 11-methyl-dodecanoyl-ACP:malonyl-[acyl-carrier-protein] C-acyltransferase (decarboxylating) (EC 2.3.1.0), encoded by BN424_RS09495 and BN424_RS09520.
- NADPH + H+ + 13-methyl-3-oxo-tetra-decanoyl-ACP <=> NADP + 13-methyl-3-hydroxy-tetra-decanoyl-ACP in the cytosol. 13-methyl-3-oxo-tetra-decanoyl-ACP:NADP+ oxidoreductase (EC 1.1.1.0), encoded by BN424_RS09500 and BN424_RS09880 and BN424_RS00860 and BN424_RS11180.
- 13-methyl-3-hydroxy-tetra-decanoyl-ACP => H2O + 13-methyl-trans-tetra-dec-2-enoyl-ACP in the cytosol. 13-methyl-3-hydroxy-tetra-decanoyl-ACP hydro-lyase (EC 4.2.1.0), no gene assigned.
- NADH + H+ + 13-methyl-trans-tetra-dec-2-enoyl-ACP => NAD + 13-methyl-tetra-decanoyl-ACP in the cytosol. 13-methyl-trans-tetra-dec-2-enoyl-ACP:NAD+ oxidoreductase (A-specific) (EC 1.3.1.0), encoded by BN424_RS11650.
- Malonyl-acyl-carrierprotein- + 13-methyl-tetra-decanoyl-ACP => CO2 + ACP + 15-methyl-3-oxo-hexa-decanoyl-ACP in the cytosol. 13-methyl-tetra-decanoyl-ACP:malonyl-[acyl-carrier-protein] C-acyltransferase (decarboxylating) (EC 2.3.1.0), encoded by BN424_RS09495 and BN424_RS09520.
- NADPH + H+ + 15-methyl-3-oxo-hexa-decanoyl-ACP <=> NADP + 15-methyl-3-hydroxy-hexa-decanoyl-ACP in the cytosol. 15-methyl-3-oxo-hexa-decanoyl-ACP:NADP+ oxidoreductase (EC 1.1.1.0), encoded by BN424_RS09500 and BN424_RS09880 and BN424_RS00860 and BN424_RS11180.
- 15-methyl-3-hydroxy-hexa-decanoyl-ACP => H2O + 15-methyl-trans-hexa-dec-2-enoyl-ACP in the cytosol. 15-methyl-3-hydroxy-hexa-decanoyl-ACP hydro-lyase (EC 4.2.1.0), no gene assigned.
- NADH + H+ + 15-methyl-trans-hexa-dec-2-enoyl-ACP => NAD + 15-methyl-hexa-decanoyl-ACP in the cytosol. 15-methyl-trans-hexa-dec-2-enoyl-ACP:NAD+ oxidoreductase (A-specific) (EC 1.3.1.0), encoded by BN424_RS11650.
- NADPH + H+ + 4-methyl-3-oxo-pentanoyl-ACP <=> NADP + 4-methyl-3-hydroxy-pentanoyl-ACP in the cytosol. 4-methyl-3-oxo-pentanoyl-ACP:NADP+ oxidoreductase (EC 1.1.1.0), encoded by BN424_RS09500 and BN424_RS11180 and BN424_RS09880 and BN424_RS00860.
- NADPH + H+ + 4-methyl-3-oxo-hexanoyl-ACP <=> NADP + 4-methyl-3-hydroxy-hexanoyl-ACP in the cytosol. 4-methyl-3-oxo-hexanoyl-ACP:NADP+ oxidoreductase (EC 1.1.1.0), encoded by BN424_RS09500 and BN424_RS11180 and BN424_RS09880 and BN424_RS00860.
- 4-methyl-3-hydroxy-hexanoyl-ACP => H2O + 4-methyl-trans-hex-2-enoyl-ACP in the cytosol. 4-methyl-3-hydroxy-hexanoyl-ACP hydro-lyase (EC 4.2.1.0), no gene assigned.
- NADH + H+ + 4-methyl-trans-hex-2-enoyl-ACP => NAD + 4-methyl-hexanoyl-ACP in the cytosol. 4-methyl-trans-hex-2-enoyl-ACP:NAD+ oxidoreductase (A-specific) (EC 1.3.1.0), encoded by BN424_RS11650.
- Malonyl-acyl-carrierprotein- + 4-methyl-hexanoyl-ACP => CO2 + ACP + 6-methyl-3-oxo-octanoyl-ACP in the cytosol. 4-methyl-hexanoyl-ACP:malonyl-[acyl-carrier-protein] C-acyltransferase (decarboxylating) (EC 2.3.1.0), encoded by BN424_RS09495 and BN424_RS09520.
- NADPH + H+ + 6-methyl-3-oxo-octanoyl-ACP <=> NADP + 6-methyl-3-hydroxy-octanoyl-ACP in the cytosol. 6-methyl-3-oxo-octanoyl-ACP:NADP+ oxidoreductase (EC 1.1.1.0), encoded by BN424_RS11180 and BN424_RS09500 and BN424_RS09880 and BN424_RS00860.
- 6-methyl-3-hydroxy-octanoyl-ACP => H2O + 6-methyl-trans-oct-2-enoyl-ACP in the cytosol. 6-methyl-3-hydroxy-octanoyl-ACP hydro-lyase (EC 4.2.1.0), no gene assigned.
- NADH + H+ + 6-methyl-trans-oct-2-enoyl-ACP => NAD + 6-methyl-octanoyl-ACP in the cytosol. 6-methyl-trans-oct-2-enoyl-ACP:NAD+ oxidoreductase (A-specific) (EC 1.3.1.0), encoded by BN424_RS11650.
- Malonyl-acyl-carrierprotein- + 6-methyl-octanoyl-ACP => CO2 + ACP + 8-methyl-3-oxo-decanoyl-ACP in the cytosol. 6-methyl-octanoyl-ACP:malonyl-[acyl-carrier-protein] C-acyltransferase (decarboxylating) (EC 2.3.1.0), encoded by BN424_RS09495 and BN424_RS09520.
- NADPH + H+ + 8-methyl-3-oxo-decanoyl-ACP <=> NADP + 8-methyl-3-hydroxy-decanoyl-ACP in the cytosol. 8-methyl-3-oxo-decanoyl-ACP:NADP+ oxidoreductase (EC 1.1.1.0), encoded by BN424_RS09500 and BN424_RS09880 and BN424_RS00860 and BN424_RS11180.
- 8-methyl-3-hydroxy-decanoyl-ACP => H2O + 8-methyl-trans-dec-2-enoyl-ACP in the cytosol. 8-methyl-3-hydroxy-decanoyl-ACP hydro-lyase (EC 4.2.1.0), no gene assigned.
- NADH + H+ + 8-methyl-trans-dec-2-enoyl-ACP => NAD + 8-methyl-decanoyl-ACP in the cytosol. 8-methyl-trans-dec-2-enoyl-ACP:NAD+ oxidoreductase (A-specific) (EC 1.3.1.0), encoded by BN424_RS11650.
- Malonyl-acyl-carrierprotein- + 8-methyl-decanoyl-ACP => CO2 + ACP + 10-methyl-3-oxo-dodecanoyl-ACP in the cytosol. 8-methyl-decanoyl-ACP:malonyl-[acyl-carrier-protein] C-acyltransferase (decarboxylating) (EC 2.3.1.0), encoded by BN424_RS09495 and BN424_RS09520.
- NADPH + H+ + 10-methyl-3-oxo-dodecanoyl-ACP <=> NADP + 10-methyl-3-hydroxy-dodecanoyl-ACP in the cytosol. 10-methyl-3-oxo-dodecanoyl-ACP:NADP+ oxidoreductase (EC 1.1.1.0), encoded by BN424_RS11180 and BN424_RS09500 and BN424_RS09880 and BN424_RS00860.
- 10-methyl-3-hydroxy-dodecanoyl-ACP => H2O + 10-methyl-trans-dodec-2-enoyl-ACP in the cytosol. 10-methyl-3-hydroxy-dodecanoyl-ACP hydro-lyase (EC 4.2.1.0), no gene assigned.
- NADH + H+ + 10-methyl-trans-dodec-2-enoyl-ACP => NAD + 10-methyl-dodecanoyl-ACP in the cytosol. 10-methyl-trans-dodec-2-enoyl-ACP:NAD+ oxidoreductase (A-specific) (EC 1.3.1.0), encoded by BN424_RS11650.
- Malonyl-acyl-carrierprotein- + 10-methyl-dodecanoyl-ACP => CO2 + ACP + 12-methyl-3-oxo-tetra-decanoyl-ACP in the cytosol. 10-methyl-dodecanoyl-ACP:malonyl-[acyl-carrier-protein] C-acyltransferase (decarboxylating) (EC 2.3.1.0), encoded by BN424_RS09495 and BN424_RS09520.
- NADPH + H+ + 12-methyl-3-oxo-tetra-decanoyl-ACP <=> NADP + 12-methyl-3-hydroxy-tetra-decanoyl-ACP in the cytosol. 12-methyl-3-oxo-tetra-decanoyl-ACP:NADP+ oxidoreductase (EC 1.1.1.0), encoded by BN424_RS09500 and BN424_RS09880 and BN424_RS00860 and BN424_RS11180.
- 12-methyl-3-hydroxy-tetra-decanoyl-ACP => H2O + 12-methyl-trans-tetra-dec-2-enoyl-ACP in the cytosol. 12-methyl-3-hydroxy-tetra-decanoyl-ACP hydro-lyase (EC 4.2.1.0), no gene assigned.
- NADH + H+ + 12-methyl-trans-tetra-dec-2-enoyl-ACP => NAD + 12-methyl-tetra-decanoyl-ACP in the cytosol. 12-methyl-trans-tetra-dec-2-enoyl-ACP:NAD+ oxidoreductase (A-specific) (EC 1.3.1.0), encoded by BN424_RS11650.
- Malonyl-acyl-carrierprotein- + 12-methyl-tetra-decanoyl-ACP => CO2 + ACP + 14-methyl-3-oxo-hexa-decanoyl-ACP in the cytosol. 12-methyl-tetra-decanoyl-ACP:malonyl-[acyl-carrier-protein] C-acyltransferase (decarboxylating) (EC 2.3.1.0), encoded by BN424_RS09495 and BN424_RS09520.
- NADPH + H+ + 14-methyl-3-oxo-hexa-decanoyl-ACP <=> NADP + 14-methyl-3-hydroxy-hexa-decanoyl-ACP in the cytosol. 14-methyl-3-oxo-hexa-decanoyl-ACP:NADP+ oxidoreductase (EC 1.1.1.0), encoded by BN424_RS09500 and BN424_RS09880 and BN424_RS00860 and BN424_RS11180.
- 14-methyl-3-hydroxy-hexa-decanoyl-ACP => H2O + 14-methyl-trans-hexa-dec-2-enoyl-ACP in the cytosol. 14-methyl-3-hydroxy-hexa-decanoyl-ACP hydro-lyase (EC 4.2.1.0), no gene assigned.
- NADH + H+ + 14-methyl-trans-hexa-dec-2-enoyl-ACP => NAD + 14-methyl-hexa-decanoyl-ACP in the cytosol. 14-methyl-trans-hexa-dec-2-enoyl-ACP:NAD+ oxidoreductase (A-specific) (EC 1.3.1.0), encoded by BN424_RS11650.
- 24 CDPglycerol + Diglucosyl-1,2 diisohexadecanoylglycerol <=> 24 CMP + 24 H+ + Isohexadecanoyllipoteichoic acid (n=24), linked, unsubstituted in the cytosol. isohexadecanoyl-lipoteichoic acid synthesis (n=24), linked, unsubstituted (EC 2.7.8.12), encoded by BN424_RS03525.
- 24 ATP + 24 D-Alanine + Isohexadecanoyllipoteichoic acid (n=24), linked, unsubstituted => 24 PPi + 24 AMP + 48 H+ + Isohexadecanoyllipoteichoic acid (n=24), linked, D-alanine substituted in the cytosol. isohexadecanoyl-lipoteichoic acid synthesis (n=24), unlinked, D-alanine substituted, encoded by BN424_RS10535.
- 24 UDP-glucose + Isohexadecanoyllipoteichoic acid (n=24), linked, unsubstituted <=> 24 UDP + Isohexadecanoyllipoteichoic acid (n=24), linked, glucose substituted in the cytosol. isohexadecanoyl-lipoteichoic acid synthesis (n=24), linked, glucose substituted (EC 2.4.1.52), encoded by BN424_RS00090.
- 24 UDP-N-acetylglucosamine + Isohexadecanoyllipoteichoic acid (n=24), linked, unsubstituted <=> 24 UDP + Isohexadecanoyllipoteichoic acid (n=24), linked, N-acetyl-D-glucosamine in the cytosol. isohexadecanoyl-lipoteichoic acid synthesis (n=24), linked, N-acetylglucosamine substituted (EC 2.7.8.-), encoded by BN424_RS12875.